One subsystem of SRR9205890.asm1 (Gibbons-Lab/2021_microbiome_course_data), a genome-scale metabolic model of an organism or community that the file does not name: 6 reactions and 5 genes.
The model file names no subsystems; reactions are grouped by the subsystem or pathway that their identifiers have in BiGG, VMH, KEGG or MetaCyc, so a group may be only a fragment of its pathway.

1. Dihydrodipicolinate reductase (NADH) reversible, EC 1.3.1.26
   2,3-Dihydrodipicolinate + H+ + Nicotinamide adenine dinucleotide - reduced → Nicotinamide adenine dinucleotide + 2,3,4,5-Tetrahydrodipicolinate  (cytosol)
   Genes: k141_35_356

2. L-2,3,4,5-tetrahydrodipicolinate N2-acetyltransferase, EC 2.3.1.-, 2.3.1.89
   Acetyl-CoA + H2O + 2,3,4,5-Tetrahydrodipicolinate ⇌ Coenzyme A + N-Acetyl-L-2-amino-6-oxopimelate  (cytosol)
   Genes: k141_11_155 or k141_11_66

3. E N-acetyl-L,L-diaminopimelate aminotransferase, EC 2.6.1.-
   L-Glutamate + N-Acetyl-L-2-amino-6-oxopimelate ⇌ 2-Oxoglutarate + N6-Acetyl-LL-2,6-diaminoheptanedioate  (cytosol)
   Genes: k141_35_47

4. AACT
   Acetyl-CoA + 2-Oxoglutarate + H2O + 2 H+ ⇌ Coenzyme A + 2 Hydroxybutane 1 2 4 tricarboxylate C7H7O7  (cytosol)
   Genes: k141_48_97

5. HCITI
   2 Hydroxybutane 1 2 4 tricarboxylate C7H7O7 ⇌ Homoisocitrate C7H7O7  (cytosol)

6. HICITD
   Homoisocitrate C7H7O7 + Nicotinamide adenine dinucleotide ⇌ 2 Oxoadipate + CO2 + 3 H+ + Nicotinamide adenine dinucleotide - reduced  (cytosol)
   Genes: k141_48_97

Genes: k141_48_97, k141_35_47, k141_35_356, k141_11_155, k141_11_66

Subsystem: Lysine biosynthesis